AGORA2 Escherichia coli P0305260 6: Glycerophospholipid metabolism (part 2 of 2)
Organism: Escherichia coli P0305260 6
191 reactions and 27 genes.

- H2O + Phosphatidylglycerophosphate (14-methyl-hexadecanoyl, anteiso-C17) => Phosphatidylglycerol (14-methyl-hexadecanoyl, anteiso-C17) + phosphate in the cytosol. anteisoheptadecanoyl-Phosphatidylglycerophosphate phosphohydrolase (EC 3.1.3.27), encoded by ECP03052606_RS02385 or ECP03052606_RS07285.
- CDP-1,2-dianteisoheptadecanoylglycerol (14-methyl-hexadecanoyl, anteiso-C17) + L-serine => CMP + H+ + Phosphatidylserine (14-methyl-hexadecanoyl, anteiso-C17) in the cytosol. anteisoheptadecanoyl-CDPdiacylglycerol-serine O-phosphatidyltransferase (EC 2.7.8.8), encoded by ECP03052606_RS13930.
- H+ + Phosphatidylserine (14-methyl-hexadecanoyl, anteiso-C17) => CO2 + Phosphatidylethanolamine (14-methyl-hexadecanoyl, anteiso-C17) in the cytosol. anteisoheptadecanoyl-phosphatidylserine decarboxylase (EC 4.1.1.65), encoded by ECP03052606_RS22285.
- Glycerol 3-phosphate + H+ + fa1coa,Iso-C14:0 CoA Isotetradecanoyl-CoA => 1-isotetradecanoyl-sn-glycerol 3-phosphate (12-methyl-tridecanoyl, iso-C14) + CoA in the cytosol. isotetradecanoyl-glycerol-3-phosphate O-acyltransferase (EC 2.3.1.15), encoded by ECP03052606_RS21570 or (ECP03052606_RS16410 and ECP03052606_RS06035).
- 1-isotetradecanoyl-sn-glycerol 3-phosphate (12-methyl-tridecanoyl, iso-C14) + fa1coa,Iso-C14:0 CoA Isotetradecanoyl-CoA => CoA + H+ + 1,2-diisotetradecanoyl-sn-glycerol 3-phosphate (12-methyl-tridecanoyl, iso-C14) in the cytosol. isotetradecanoyl-1-acylglycerol-3-phosphate O-acyltransferase (EC 2.3.1.51), encoded by ECP03052606_RS16185.
- CTP + H+ + 1,2-diisotetradecanoyl-sn-glycerol 3-phosphate (12-methyl-tridecanoyl, iso-C14) => CDP-1,2-diisotetradecanoylglycerol (12-methyl-tridecanoyl, iso-C14) + Diphosphate in the cytosol. isotetradecanoyl-phosphatidate cytidylyltransferase (EC 2.7.7.41), encoded by ECP03052606_RS00820.
- CDP-1,2-diisotetradecanoylglycerol (12-methyl-tridecanoyl, iso-C14) + Glycerol 3-phosphate => CMP + H+ + Phosphatidylglycerophosphate (12-methyltridecanoyl, iso-C14) in the cytosol. isotetradecanoyl-CDPdiacylglycerolsn-glycerol-3-phosphate 3-phosphatidyltransferase (EC 2.7.8.5), encoded by ECP03052606_RS10490.
- H2O + Phosphatidylglycerophosphate (12-methyltridecanoyl, iso-C14) => Phosphatidylglycerol (12-methyltridecanoyl, iso-C14) + phosphate in the cytosol. isotetradecanoyl-Phosphatidylglycerophosphate phosphohydrolase (EC 3.1.3.27), encoded by ECP03052606_RS02385 or ECP03052606_RS07285.
- CDP-1,2-diisotetradecanoylglycerol (12-methyl-tridecanoyl, iso-C14) + L-serine => CMP + H+ + Phosphatidylserine (12-methyl-tridecanoyl, iso-C14) in the cytosol. isotetradecanoyl-CDPdiacylglycerol-serine O-phosphatidyltransferase (EC 2.7.8.8), encoded by ECP03052606_RS13930.
- H+ + Phosphatidylserine (12-methyl-tridecanoyl, iso-C14) => CO2 + Phosphatidylethanolamine (12-methyl-tridecanoyl, iso-C14) in the cytosol. isotetradecanoyl-phosphatidylserine decarboxylase (EC 4.1.1.65), encoded by ECP03052606_RS22285.
- Glycerol 3-phosphate + H+ + fa3coa,Iso-C15:0 CoA Isopentadecanoyl-CoA => 1-isopentadecanoyl-sn-glycerol 3-phosphate (13-methyl-tetradecanoyl, iso-C15) + CoA in the cytosol. isopentadecanoyl-glycerol-3-phosphate O-acyltransferase (EC 2.3.1.15), encoded by ECP03052606_RS21570 or (ECP03052606_RS06035 and ECP03052606_RS16410).
- 1-isopentadecanoyl-sn-glycerol 3-phosphate (13-methyl-tetradecanoyl, iso-C15) + fa3coa,Iso-C15:0 CoA Isopentadecanoyl-CoA => CoA + H+ + 1,2-diisopentadecanoyl-sn-glycerol 3-phosphate (13-methyl-tetradecanoyl, iso-C15) in the cytosol. isopentadecanoyl-1-acylglycerol-3-phosphate O-acyltransferase (EC 2.3.1.51), encoded by ECP03052606_RS16185.
- CTP + H+ + 1,2-diisopentadecanoyl-sn-glycerol 3-phosphate (13-methyl-tetradecanoyl, iso-C15) => CDP-1,2-diisopentadecanoylglycerol (13-methyl-tetradecanoyl, iso-C15) + Diphosphate in the cytosol. isopentadecanoyl-phosphatidate cytidylyltransferase (EC 2.7.7.41), encoded by ECP03052606_RS00820.
- CDP-1,2-diisopentadecanoylglycerol (13-methyl-tetradecanoyl, iso-C15) + Glycerol 3-phosphate => CMP + H+ + Phosphatidylglycerophosphate (13-methyltetradecanoyl, iso-C15) in the cytosol. isopentadecanoyl-CDPdiacylglycerolsn-glycerol-3-phosphate 3-phosphatidyltransferase (EC 2.7.8.5), encoded by ECP03052606_RS10490.
- H2O + Phosphatidylglycerophosphate (13-methyltetradecanoyl, iso-C15) => Phosphatidylglycerol (13-methyltetradecanoyl, iso-C15) + phosphate in the cytosol. isopentadecanoyl-Phosphatidylglycerophosphate phosphohydrolase (EC 3.1.3.27), encoded by ECP03052606_RS02385 or ECP03052606_RS07285.
- CDP-1,2-diisopentadecanoylglycerol (13-methyl-tetradecanoyl, iso-C15) + L-serine => CMP + H+ + Phosphatidylserine (13-methyl-tetradecanoyl, iso-C15) in the cytosol. isopentadecanoyl-CDPdiacylglycerol-serine O-phosphatidyltransferase (EC 2.7.8.8), encoded by ECP03052606_RS13930.
- H+ + Phosphatidylserine (13-methyl-tetradecanoyl, iso-C15) => CO2 + Phosphatidylethanolamine (13-methyl-tetradecanoyl, iso-C15) in the cytosol. isopentadecanoyl-phosphatidylserine decarboxylase (EC 4.1.1.65), encoded by ECP03052606_RS22285.
- Glycerol 3-phosphate + H+ + fa6coa,Iso-C16:0 CoA Isohexadecanoyl-CoA => 1-isohexadecanoyl-sn-glycerol 3-phosphate (14-methyl-pentadecanoyl, iso-C16) + CoA in the cytosol. isohexadecanoyl-glycerol-3-phosphate O-acyltransferase (EC 2.3.1.15), encoded by ECP03052606_RS21570 or (ECP03052606_RS16410 and ECP03052606_RS06035).
- 1-isohexadecanoyl-sn-glycerol 3-phosphate (14-methyl-pentadecanoyl, iso-C16) + fa6coa,Iso-C16:0 CoA Isohexadecanoyl-CoA => CoA + H+ + 1,2-diisohexadecanoyl-sn-glycerol 3-phosphate (14-methyl-pentadecanoyl, iso-C16) in the cytosol. isohexadecanoyl-1-acylglycerol-3-phosphate O-acyltransferase (EC 2.3.1.51), encoded by ECP03052606_RS16185.
- CTP + H+ + 1,2-diisohexadecanoyl-sn-glycerol 3-phosphate (14-methyl-pentadecanoyl, iso-C16) => CDP-1,2-diisohexadecanoylglycerol (14-methyl-pentadecanoyl, iso-C16) + Diphosphate in the cytosol. isohexadecanoyl-phosphatidate cytidylyltransferase (EC 2.7.7.41), encoded by ECP03052606_RS00820.
- CDP-1,2-diisohexadecanoylglycerol (14-methyl-pentadecanoyl, iso-C16) + Glycerol 3-phosphate => CMP + H+ + Phosphatidylglycerophosphate (14-methylpentadecanoyl, iso-C16) in the cytosol. isohexadecanoyl-CDPdiacylglycerolsn-glycerol-3-phosphate 3-phosphatidyltransferase (EC 2.7.8.5), encoded by ECP03052606_RS10490.
- H2O + Phosphatidylglycerophosphate (14-methylpentadecanoyl, iso-C16) => Phosphatidylglycerol (14-methylpentadecanoyl, iso-C16) + phosphate in the cytosol. isohexadecanoyl-Phosphatidylglycerophosphate phosphohydrolase (EC 3.1.3.27), encoded by ECP03052606_RS02385 or ECP03052606_RS07285.
- CDP-1,2-diisohexadecanoylglycerol (14-methyl-pentadecanoyl, iso-C16) + L-serine => CMP + H+ + Phosphatidylserine (14-methyl-pentadecanoyl, iso-C16) in the cytosol. isohexadecanoyl-CDPdiacylglycerol-serine O-phosphatidyltransferase (EC 2.7.8.8), encoded by ECP03052606_RS13930.
- H+ + Phosphatidylserine (14-methyl-pentadecanoyl, iso-C16) => CO2 + Phosphatidylethanolamine (14-methyl-pentadecanoyl, iso-C16) in the cytosol. isohexadecanoyl-phosphatidylserine decarboxylase (EC 4.1.1.65), encoded by ECP03052606_RS22285.
- Glycerol 3-phosphate + fa11coa, Iso-C17:0 CoA Isoheptadecanoyl-CoA => 1-isoheptadecanoyl-sn-glycerol 3-phosphate (15-methyl-hexadecanoyl, iso-C17) + CoA in the cytosol. isoheptadecanoyl-glycerol-3-phosphate O-acyltransferase (EC 2.3.1.15), encoded by ECP03052606_RS21570 or (ECP03052606_RS16410 and ECP03052606_RS06035).
- 1-isoheptadecanoyl-sn-glycerol 3-phosphate (15-methyl-hexadecanoyl, iso-C17) + fa11coa, Iso-C17:0 CoA Isoheptadecanoyl-CoA => CoA + 1,2-diisoheptadecanoyl-sn-glycerol 3-phosphate (15-methyl-hexadecanoyl, iso-C17) in the cytosol. isoheptadecanoyl-1-acylglycerol-3-phosphate O-acyltransferase (EC 2.3.1.51), encoded by ECP03052606_RS16185.
- CTP + H+ + 1,2-diisoheptadecanoyl-sn-glycerol 3-phosphate (15-methyl-hexadecanoyl, iso-C17) => CDP-1,2-diisoheptadecanoylglycerol (15-methyl-hexadecanoyl, iso-C17) + Diphosphate in the cytosol. isoheptadecanoyl-phosphatidate cytidylyltransferase (EC 2.7.7.41), encoded by ECP03052606_RS00820.
- CDP-1,2-diisoheptadecanoylglycerol (15-methyl-hexadecanoyl, iso-C17) + Glycerol 3-phosphate => CMP + H+ + Phosphatidylglycerophosphate (15-methyl-hexadecanoyl, iso-C17) in the cytosol. isoheptadecanoyl-CDPdiacylglycerolsn-glycerol-3-phosphate 3-phosphatidyltransferase (EC 2.7.8.5), encoded by ECP03052606_RS10490.
- H2O + Phosphatidylglycerophosphate (15-methyl-hexadecanoyl, iso-C17) => Phosphatidylglycerol (15-methyl-hexadecanoyl, iso-C17) + phosphate in the cytosol. isoheptadecanoyl-Phosphatidylglycerophosphate phosphohydrolase (EC 3.1.3.27), encoded by ECP03052606_RS02385 or ECP03052606_RS07285.
- CDP-1,2-diisoheptadecanoylglycerol (15-methyl-hexadecanoyl, iso-C17) + L-serine => CMP + H+ + Phosphatidylserine (15-methyl-hexadecanoyl, iso-C17) in the cytosol. isoheptadecanoyl-CDPdiacylglycerol-serine O-phosphatidyltransferase (EC 2.7.8.8), encoded by ECP03052606_RS13930.
- H+ + Phosphatidylserine (15-methyl-hexadecanoyl, iso-C17) => CO2 + Phosphatidylethanolamine (15-methyl-hexadecanoyl, iso-C17) in the cytosol. isoheptadecanoyl-phosphatidylserine decarboxylase (EC 4.1.1.65), encoded by ECP03052606_RS22285.
- CTP + Glycerol 3-phosphate + H+ => CDPglycerol + Diphosphate in the cytosol. glycerol-3-phosphate cytidylyltransferase (EC 2.7.7.39), encoded by ECP03052606_RS01285.
- Glycerol 3-phosphate + NAD+ <=> Dihydroxyacetone phosphate + H+ + NADH in the cytosol. Glycerol-3-Phosphate Dehydrogenase (NAD) (EC 1.1.1.94), encoded by ECP03052606_RS19185.
- Dihydroxyacetone phosphate + H2O => glycerone + phosphate in the cytosol. Alkaline Phosphatase (EC 3.1.3.1), encoded by ECP03052606_RS02205.
- Glycerol 3-phosphate + NADP+ => Dihydroxyacetone phosphate + H+ + NADPH in the cytosol. glycerol-3-phosphate dehydrogenase (NADP) (EC 1.1.1.94), encoded by ECP03052606_RS19185.
- Glycerol 3-phosphate + Ubiquinone-8 => Dihydroxyacetone phosphate + Ubiquinol-8 in the cytosol. glycerol-3-phosphate dehydrogenase (ubiquinone-8) (EC 1.1.99.5), encoded by ECP03052606_RS18245 or (ECP03052606_RS12140 and ECP03052606_RS12145).
- Glycerol 3-phosphate + Menaquinone 8 => Dihydroxyacetone phosphate + Menaquinol 8 in the cytosol. glycerol-3-phosphate dehydrogenase (menaquinone-8) (EC 1.1.99.5), encoded by ECP03052606_RS18245 or (ECP03052606_RS12145 and ECP03052606_RS12140).
- 2-Demethylmenaquinone 8 + Glycerol 3-phosphate => 2-Demethylmenaquinol 8 + Dihydroxyacetone phosphate in the cytosol. glycerol-3-phosphate dehydrogenase (demethylmenaquinone-8) (EC 1.1.99.5), encoded by ECP03052606_RS18245 or (ECP03052606_RS12145 and ECP03052606_RS12140).
- FAD + Glycerol 3-phosphate => Dihydroxyacetone phosphate + FADH2 in the cytosol. glycerol 3 phosphate dehydrogenase FAD irreversible, encoded by ECP03052606_RS12145 or ECP03052606_RS18245 or ECP03052606_RS12140.
- CDP-1,2-ditetradecanoylglycerol + L-serine => CMP + H+ + phosphatidylserine (ditetradecanoyl, n-C14:0) in the cytosol. Phosphatidylserine syntase (n-C14:0) (EC 2.7.8.8), encoded by ECP03052606_RS13930.
- H+ + phosphatidylserine (ditetradecanoyl, n-C14:0) => CO2 + phosphatidylethanolamine (ditetradecanoyl, n-C14:0) in the cytosol. Phosphatidylserine decarboxylase (n-C14:0) (EC 4.1.1.65), encoded by ECP03052606_RS22285.
- ATP + CoA + Pimelate => AMP + Pimeloyl-CoA + Diphosphate in the cytosol. 6-carboxyhexanoate-CoA ligase (EC 6.2.1.14), no gene assigned.
- 1,2-Diacyl-sn-glycerol (didodecanoyl, n-C12:0) + ATP => ADP + H+ + 1,2-didodecanoyl-sn-glycerol 3-phosphate in the cytosol. diacylglycerol kinase (n-C12:0) (EC 2.7.1.107), encoded by ECP03052606_RS21575.
- 1,2-Diacyl-sn-glycerol (ditetradecanoyl, n-C14:0) + ATP => ADP + H+ + 1,2-ditetradecanoyl-sn-glycerol 3-phosphate in the cytosol. diacylglycerol kinase (n-C14:0) (EC 2.7.1.107), encoded by ECP03052606_RS21575.
- 1,2-Diacyl-sn-glycerol (ditetradec-7-enoyl, n-C14:1) + ATP => ADP + H+ + 1,2-ditetradec-7-enoyl-sn-glycerol 3-phosphate in the cytosol. diacylglycerol kinase (n-C14:1) (EC 2.7.1.107), encoded by ECP03052606_RS21575.
- 1,2-Diacyl-sn-glycerol (dihexadecanoyl, n-C16:0) + ATP => ADP + H+ + 1,2-dihexadecanoyl-sn-glycerol 3-phosphate in the cytosol. diacylglycerol kinase (n-C16:0) (EC 2.7.1.107), encoded by ECP03052606_RS21575.
- 1,2-Diacyl-sn-glycerol (dihexadec-9-enoyl, n-C16:1) + ATP => ADP + H+ + 1,2-dihexadec-9-enoyl-sn-glycerol 3-phosphate in the cytosol. diacylglycerol kinase (n-C16:1) (EC 2.7.1.107), encoded by ECP03052606_RS21575.
- 1,2-Diacyl-sn-glycerol (dioctadecanoyl, n-C18:0) + ATP => ADP + H+ + 1,2-dioctadecanoyl-sn-glycerol 3-phosphate in the cytosol. diacylglycerol kinase (n-C18:0) (EC 2.7.1.107), encoded by ECP03052606_RS21575.
- 1,2-Diacyl-sn-glycerol (dioctadec-11-enoyl, n-C18:1) + ATP => ADP + H+ + 1,2-dioctadec-11-enoyl-sn-glycerol 3-phosphate in the cytosol. diacylglycerol kinase (n-C18:1) (EC 2.7.1.107), encoded by ECP03052606_RS21575.
- sn-Glycero-3-phosphocholine + H2O => Choline + Glycerol 3-phosphate + H+ in the cytosol. Glycerophosphodiester Phosphodiesterase (Glycerophosphocholine) (EC 3.1.4.2, 3.1.4.46), encoded by ECP03052606_RS18345 or ECP03052606_RS12130.
- 1,2-Dianteisoheptadecanoyl-sn-glycerol + ATP => ADP + H+ + 1,2-dianteisoheptadecanoyl-sn-glycerol 3-phosphate (14-methyl-hexadecanoyl, anteiso-C17) in the cytosol. anteisoheptadecanoyl-Diacylglycerol kinase (EC 2.7.1.107), encoded by ECP03052606_RS21575.
- 1,2-Dianteisopentadecanoyl-sn-glycerol + ATP => ADP + H+ + 1,2-dianteisopentadecanoyl-sn-glycerol 3-phosphate (12-methyl-tetradecanoyl, anteiso-C15) in the cytosol. anteisopentadecanoyl-Diacylglycerol kinase (EC 2.7.1.107), encoded by ECP03052606_RS21575.
- 1,2-Diisoheptadecanoyl-sn-glycerol + ATP => ADP + H+ + 1,2-diisoheptadecanoyl-sn-glycerol 3-phosphate (15-methyl-hexadecanoyl, iso-C17) in the cytosol. isoheptadecanoyl-Diacylglycerol kinase (EC 2.7.1.107), encoded by ECP03052606_RS21575.
- 1,2-Diisohexadecanoyl-sn-glycerol + ATP => ADP + H+ + 1,2-diisohexadecanoyl-sn-glycerol 3-phosphate (14-methyl-pentadecanoyl, iso-C16) in the cytosol. isohexadecanoyl-Diacylglycerol kinase (EC 2.7.1.107), encoded by ECP03052606_RS21575.
- 1,2-Diisopentadecanoyl-sn-glycerol + ATP => ADP + H+ + 1,2-diisopentadecanoyl-sn-glycerol 3-phosphate (13-methyl-tetradecanoyl, iso-C15) in the cytosol. isopentadecanoyl-Diacylglycerol kinase (EC 2.7.1.107), encoded by ECP03052606_RS21575.
- 1,2-Diisotetradecanoyl-sn-glycerol + ATP => ADP + H+ + 1,2-diisotetradecanoyl-sn-glycerol 3-phosphate (12-methyl-tridecanoyl, iso-C14) in the cytosol. isotetradecanoyl-Diacylglycerol kinase (EC 2.7.1.107), encoded by ECP03052606_RS21575.
- 1-Acyl-sn-glycero-3-phosphoethanolamine (n-C12:0) + H2O => laurate + sn-Glycero-3-phosphoethanolamine + H+ in the cytosol. Lysophospholipase L1 (2-acylglycerophosphoethanolamine, n-C12:0) (EC 3.1.1.5), encoded by ECP03052606_RS20480.
- sn-Glycero-3-phosphoethanolamine + H2O => Ethanolamine + Glycerol 3-phosphate + H+ in the cytosol. Glycerophosphodiester phosphodiesterase (Glycerophosphoethanolamine) (EC 3.1.4.46), encoded by ECP03052606_RS18345 or ECP03052606_RS12130.
- 1-Acyl-sn-glycero-3-phosphoethanolamine (n-C14:0) + H2O => sn-Glycero-3-phosphoethanolamine + H+ + tetradecanoate (n-C14:0) in the cytosol. Lysophospholipase L1 (2-acylglycerophosphoethanolamine, n-C14:0) (EC 3.1.1.5), encoded by ECP03052606_RS20480.
- 1-Acyl-sn-glycero-3-phosphoethanolamine (n-C14:1) + H2O => sn-Glycero-3-phosphoethanolamine + H+ + tetradecenoate (n-C14:1) in the cytosol. Lysophospholipase L1 (2-acylglycerophosphoethanolamine, n-C14:1) (EC 3.1.1.5), encoded by ECP03052606_RS20480.
- 1-Acyl-sn-glycero-3-phosphoethanolamine (n-C16:0) + H2O => sn-Glycero-3-phosphoethanolamine + H+ + Hexadecanoate (n-C16:0) in the cytosol. Lysophospholipase L1 (2-acylglycerophosphoethanolamine, n-C16:0) (EC 3.1.1.5), encoded by ECP03052606_RS20480.
- 1-Acyl-sn-glycero-3-phosphoethanolamine (n-C16:1) + H2O => sn-Glycero-3-phosphoethanolamine + H+ + Hexadecenoate (n-C16:1) in the cytosol. Lysophospholipase L1 (2-acylglycerophosphoethanolamine, n-C16:1) (EC 3.1.1.5), encoded by ECP03052606_RS20480.
- 1-Acyl-sn-glycero-3-phosphoethanolamine (n-C18:0) + H2O => sn-Glycero-3-phosphoethanolamine + H+ + octadecanoate (n-C18:0) in the cytosol. Lysophospholipase L1 (2-acylglycerophosphoethanolamine, n-C18:0) (EC 3.1.1.5), encoded by ECP03052606_RS20480.
- 1-Acyl-sn-glycero-3-phosphoethanolamine (n-C18:1) + H2O => sn-Glycero-3-phosphoethanolamine + H+ + octadecenoate (n-C18:1) in the cytosol. Lysophospholipase L1 (2-acylglycerophosphoethanolamine, n-C18:1) (EC 3.1.1.5), encoded by ECP03052606_RS20480.
- 1-Acyl-sn-glycero-3-phosphoglycerol (n-C12:0) + H2O => laurate + Glycerophosphoglycerol + H+ in the cytosol. Lysophospholipase L1 (2-acylglycerophosphoglycerol, n-C12:0) (EC 3.1.1.5), encoded by ECP03052606_RS20480.
- Glycerophosphoglycerol + H2O => Glycerol 3-phosphate + Glycerol + H+ in the cytosol. Glycerophosphodiester phosphodiesterase (Glycerophosphoglycerol) (EC 3.1.4.46), encoded by ECP03052606_RS18345 or ECP03052606_RS12130.
- 1-Acyl-sn-glycero-3-phosphoglycerol (n-C14:0) + H2O => Glycerophosphoglycerol + H+ + tetradecanoate (n-C14:0) in the cytosol. Lysophospholipase L1 (2-acylglycerophosphoglycerol, n-C14:0) (EC 3.1.1.5), encoded by ECP03052606_RS20480.
- 1-Acyl-sn-glycero-3-phosphoglycerol (n-C14:1) + H2O => Glycerophosphoglycerol + H+ + tetradecenoate (n-C14:1) in the cytosol. Lysophospholipase L1 (2-acylglycerophosphoglycerol, n-C14:1) (EC 3.1.1.5), encoded by ECP03052606_RS20480.
- 1-Acyl-sn-glycero-3-phosphoglycerol (n-C16:0) + H2O => Glycerophosphoglycerol + H+ + Hexadecanoate (n-C16:0) in the cytosol. Lysophospholipase L1 (2-acylglycerophosphoglycerol, n-C16:0) (EC 3.1.1.5), encoded by ECP03052606_RS20480.
- 1-Acyl-sn-glycero-3-phosphoglycerol (n-C16:1) + H2O => Glycerophosphoglycerol + H+ + Hexadecenoate (n-C16:1) in the cytosol. Lysophospholipase L1 (2-acylglycerophosphoglycerol, n-C16:1) (EC 3.1.1.5), encoded by ECP03052606_RS20480.
- 1-Acyl-sn-glycero-3-phosphoglycerol (n-C18:0) + H2O => Glycerophosphoglycerol + H+ + octadecanoate (n-C18:0) in the cytosol. Lysophospholipase L1 (2-acylglycerophosphoglycerol, n-C18:0) (EC 3.1.1.5), encoded by ECP03052606_RS20480.
- 1-Acyl-sn-glycero-3-phosphoglycerol (n-C18:1) + H2O => Glycerophosphoglycerol + H+ + octadecenoate (n-C18:1) in the cytosol. Lysophospholipase L1 (2-acylglycerophosphoglycerol, n-C18:1) (EC 3.1.1.5), encoded by ECP03052606_RS20480.
- 2-dodecanoyl-sn-glycerol 3-phosphate + H2O => laurate + Glycerol 3-phosphate + 2 H+ in the cytosol. Lysophospholipase L2 (2-acylglycerophosphotidate, n-C12:0) (EC 3.1.1.5), encoded by ECP03052606_RS20480.
- 2-tetradecanoyl-sn-glycerol 3-phosphate + H2O => Glycerol 3-phosphate + 2 H+ + tetradecanoate (n-C14:0) in the cytosol. Lysophospholipase L2 (2-acylglycerophosphotidate, n-C14:0) (EC 3.1.1.5), encoded by ECP03052606_RS20480.
- 2-tetradec-7-enoyl-sn-glycerol 3-phosphate + H2O => Glycerol 3-phosphate + 2 H+ + tetradecenoate (n-C14:1) in the cytosol. Lysophospholipase L2 (2-acylglycerophosphotidate, n-C14:1) (EC 3.1.1.5), encoded by ECP03052606_RS20480.
- 2-hexadecanoyl-sn-glycerol 3-phosphate + H2O => Glycerol 3-phosphate + 2 H+ + Hexadecanoate (n-C16:0) in the cytosol. Lysophospholipase L2 (2-acylglycerophosphotidate, n-C16:0) (EC 3.1.1.5), encoded by ECP03052606_RS20480.
- 2-hexadec-9-enoyl-sn-glycerol 3-phosphate + H2O => Glycerol 3-phosphate + 2 H+ + Hexadecenoate (n-C16:1) in the cytosol. Lysophospholipase L2 (2-acylglycerophosphotidate, n-C16:1) (EC 3.1.1.5), encoded by ECP03052606_RS20480.
- 2-octadecanoyl-sn-glycerol 3-phosphate + H2O => Glycerol 3-phosphate + 2 H+ + octadecanoate (n-C18:0) in the cytosol. Lysophospholipase L2 (2-acylglycerophosphotidate, n-C18:0) (EC 3.1.1.5), encoded by ECP03052606_RS20480.
- 2-octadec-11-enoyl-sn-glycerol 3-phosphate + H2O => Glycerol 3-phosphate + 2 H+ + octadecenoate (n-C18:1) in the cytosol. Lysophospholipase L2 (2-acylglycerophosphotidate, n-C18:1) (EC 3.1.1.5), encoded by ECP03052606_RS20480.
- 2-Acyl-sn-glycero-3-phosphoethanolamine (n-C12:0) + H2O => laurate + sn-Glycero-3-phosphoethanolamine + H+ in the cytosol. Lysophospholipase L2 (2-acylglycerophosphoethanolamine, n-C12:0) (EC 3.1.1.5), encoded by ECP03052606_RS20480.
- 2-Acyl-sn-glycero-3-phosphoethanolamine (n-C14:0) + H2O => sn-Glycero-3-phosphoethanolamine + H+ + tetradecanoate (n-C14:0) in the cytosol. Lysophospholipase L2 (2-acylglycerophosphoethanolamine, n-C14:0) (EC 3.1.1.5), encoded by ECP03052606_RS20480.
- 2-Acyl-sn-glycero-3-phosphoethanolamine (n-C14:1) + H2O => sn-Glycero-3-phosphoethanolamine + H+ + tetradecenoate (n-C14:1) in the cytosol. Lysophospholipase L2 (2-acylglycerophosphoethanolamine, n-C14:1) (EC 3.1.1.5), encoded by ECP03052606_RS20480.
- 2-Acyl-sn-glycero-3-phosphoethanolamine (n-C16:0) + H2O => sn-Glycero-3-phosphoethanolamine + H+ + Hexadecanoate (n-C16:0) in the cytosol. Lysophospholipase L2 (2-acylglycerophosphoethanolamine, n-C16:0) (EC 3.1.1.5), encoded by ECP03052606_RS20480.
- 2-Acyl-sn-glycero-3-phosphoethanolamine (n-C16:1) + H2O => sn-Glycero-3-phosphoethanolamine + H+ + Hexadecenoate (n-C16:1) in the cytosol. Lysophospholipase L2 (2-acylglycerophosphoethanolamine, n-C16:1) (EC 3.1.1.5), encoded by ECP03052606_RS20480.
- 2-Acyl-sn-glycero-3-phosphoethanolamine (n-C18:0) + H2O => sn-Glycero-3-phosphoethanolamine + H+ + octadecanoate (n-C18:0) in the cytosol. Lysophospholipase L2 (2-acylglycerophosphoethanolamine, n-C18:0) (EC 3.1.1.5), encoded by ECP03052606_RS20480.
- 2-Acyl-sn-glycero-3-phosphoethanolamine (n-C18:1) + H2O => sn-Glycero-3-phosphoethanolamine + H+ + octadecenoate (n-C18:1) in the cytosol. Lysophospholipase L2 (2-acylglycerophosphoethanolamine, n-C18:1) (EC 3.1.1.5), encoded by ECP03052606_RS20480.
- 2-Acyl-sn-glycero-3-phosphoglycerol (n-C12:0) + H2O => laurate + Glycerophosphoglycerol + H+ in the cytosol. Lysophospholipase L2 (2-acylglycerophosphoglycerol, n-C12:0) (EC 3.1.1.5), encoded by ECP03052606_RS20480.
- 2-Acyl-sn-glycero-3-phosphoglycerol (n-C14:0) + H2O => Glycerophosphoglycerol + H+ + tetradecanoate (n-C14:0) in the cytosol. Lysophospholipase L2 (2-acylglycerophosphoglycerol, n-C14:0) (EC 3.1.1.5), encoded by ECP03052606_RS20480.
- 2-Acyl-sn-glycero-3-phosphoglycerol (n-C14:1) + H2O => Glycerophosphoglycerol + H+ + tetradecenoate (n-C14:1) in the cytosol. Lysophospholipase L2 (2-acylglycerophosphoglycerol, n-C14:1) (EC 3.1.1.5), encoded by ECP03052606_RS20480.
- 2-Acyl-sn-glycero-3-phosphoglycerol (n-C16:0) + H2O => Glycerophosphoglycerol + H+ + Hexadecanoate (n-C16:0) in the cytosol. Lysophospholipase L2 (2-acylglycerophosphoglycerol, n-C16:0) (EC 3.1.1.5), encoded by ECP03052606_RS20480.
- 2-Acyl-sn-glycero-3-phosphoglycerol (n-C16:1) + H2O => Glycerophosphoglycerol + H+ + Hexadecenoate (n-C16:1) in the cytosol. Lysophospholipase L2 (2-acylglycerophosphoglycerol, n-C16:1) (EC 3.1.1.5), encoded by ECP03052606_RS20480.
- 2-Acyl-sn-glycero-3-phosphoglycerol (n-C18:0) + H2O => Glycerophosphoglycerol + H+ + octadecanoate (n-C18:0) in the cytosol. Lysophospholipase L2 (2-acylglycerophosphoglycerol, n-C18:0) (EC 3.1.1.5), encoded by ECP03052606_RS20480.
- 2-Acyl-sn-glycero-3-phosphoglycerol (n-C18:1) + H2O => Glycerophosphoglycerol + H+ + octadecenoate (n-C18:1) in the cytosol. Lysophospholipase L2 (2-acylglycerophosphoglycerol, n-C18:1) (EC 3.1.1.5), encoded by ECP03052606_RS20480.